One subsystem of EMBL GEMs Prevotella shahii DSM 15611 JCM 12083, a genome-scale metabolic model of Prevotella shahii DSM 15611 JCM 12083: 11 reactions and 6 genes.
The model file names no subsystems; reactions are grouped by the subsystem or pathway that their identifiers have in BiGG, VMH, KEGG or MetaCyc, so a group may be only a fragment of its pathway.

1. Cytosine 5 methyltransferase, EC 2.1.1.37
   S-Adenosyl-L-methionine + Cytosine ⇌ S-Adenosyl-L-homocysteine + H+ + 5-Methylcytosine  (cytosol)

2. Adenosylhomocysteinase, EC 3.3.1.1
   S-Adenosyl-L-homocysteine + H2O ⇌ Adenosine + L-Homocysteine  (cytosol)

3. Methionine synthase, EC 2.1.1.13
   5-Methyltetrahydrofolate + L-Homocysteine → H+ + L-Methionine + 5,6,7,8-Tetrahydrofolate  (cytosol)
   Genes: WP_084614316.1

4. METS, EC 2.1.1.13
   5-Methyltetrahydrofolate + L-Homocysteine → L-Methionine + 5,6,7,8-Tetrahydrofolate  (cytosol)
   Genes: WP_084614316.1

5. S-adenosylhomocysteine nucleosidase, EC 3.2.2.9
   S-Adenosyl-L-homocysteine + H2O → Adenine + S-Ribosyl-L-homocysteine  (cytosol)
   Genes: QME03_RS03345

6. S-ribosylhomocysteine cleavage enzyme, EC 4.4.1.21
   S-Ribosyl-L-homocysteine → 4,5-dihydroxy-2,3-pentanedione + L-Homocysteine  (cytosol)
   Genes: WP_025815885.1

7. 4,5-dihydroxy-2,3-pentanedione cyclization (spontaneous)
   4,5-dihydroxy-2,3-pentanedione → H2O + 4-hydroxy-5-methyl-3(2H)-furanone  (cytosol)
   Genes: none (spontaneous)

8. Homoserine O trans acetylase, EC 2.3.1.31
   Acetyl-CoA + L-Homoserine ⇌ CoA + O Acetyl L homoserine  (cytosol)
   Genes: WP_025815353.1

9. O acetylhomoserine  thiol  lyase, EC 2.5.1.49
   Hydrogen sulfide + O Acetyl L homoserine → Acetate + H+ + L-Homocysteine  (cytosol)
   Genes: WP_025815278.1 or QME03_RS06600

10. Homoserine O-succinyltransferase, EC 2.3.1.46
   L-Homoserine + Succinyl-CoA → CoA + O-Succinyl-L-homoserine  (cytosol)
   Genes: WP_025815353.1

11. O succinylhomoserine lyase  H2S, EC 2.5.1.-, 2.5.1.48
   Hydrogen sulfide + O-Succinyl-L-homoserine → L-Homocysteine + Succinate  (cytosol)

Genes: QME03_RS03345, WP_025815278.1, QME03_RS06600, WP_025815353.1, WP_084614316.1, WP_025815885.1

Subsystem: Methionine Metabolism